iJB1325_HP (AgileBioFoundry/AspergillusQ4Milestone): Reactions with no subsystem (part 6 of 8)
Organism: an organism or community that the file does not name
1496 reactions and 1153 genes.

896. Methylenetetrahydrofolate dehydrogenase (NADP+) (Trifunctional) (r91), EC 1.5.1.5
   5,10-Methenyltetrahydrofolate (mitochondrial) + NADPH (mitochondrial) <=> 5,10-Methylenetetrahydrofolate (mitochondrial) + NADP+ (mitochondrial)  (mitochondria)
   Genes: 47150

897. Methylenetetrahydrofolate reductase (NADPH) (r92), EC 1.5.1.20
   5,10-Methylenetetrahydrofolate (mitochondrial) + NADPH (mitochondrial) <=> 5-Methyltetrahydrofolate (mitochondrial) + NADP+ (mitochondrial)  (mitochondria)
   Genes: 1121861

898. N-Acetyl-gamma-glutamyl-phosphate reductase (EC 1.2.1.38) and acetylglutamate kinase (EC 2.7.2.8) (r279)
   NADPH (mitochondrial) + N-Acetyl-L-glutamate 5-phosphate (mitochondrial) <=> NADP+ (mitochondrial) + N-Acetyl-L-glutamate 5-semialdehyde (mitochondrial) + Orthophosphate (mitochondrial)  (mitochondria)
   Genes: 1012621

899. Delta-1-pyrroline-5-carboxylate dehydrogenase (r293), EC 1.5.1.12
   L-Glutamate 5-semialdehyde (mitochondrial) + Water (mitochondrial) + NADP+ (mitochondrial) <=> L-Glutamate (mitochondrial) + NADPH (mitochondrial)  (mitochondria)
   Genes: 52149 or 1112302

900. Amino-acid N-acetyltransferase (r277), EC 2.3.1.1
   Acetyl coenzyme A + L-Glutamate (mitochondrial) => CoA + N-Acetyl-L-glutamate (mitochondrial)  (mitochondria)
   Genes: 1012621

901. Acetylglutamate kinase (r278), EC 2.7.2.8
   ATP (mitochondrial) + N-Acetyl-L-glutamate (mitochondrial) => ADP (mitochondrial) + N-Acetyl-L-glutamate 5-phosphate (mitochondrial)  (mitochondria)
   Genes: 1012621

902. Glutamate N-acetyltransferase (r281), EC 2.3.1.35
   L-Glutamate (mitochondrial) + N2-Acetyl-L-ornithine (mitochondrial) <=> N-Acetyl-L-glutamate (mitochondrial) + L-Ornithine (mitochondrial)  (mitochondria)
   Genes: 50689

903. Ornithine carbamoyltransferase (argB) (r282m), EC 2.1.3.3
   Carbamoyl phosphate (Mitochondrial) + L-Ornithine (mitochondrial) => L-Citrulline (mitochondrial) + Orthophosphate (mitochondrial)  (mitochondria)
   Genes: argB

904. Argininosuccinate synthase (r268m), EC 6.3.4.5
   L-Aspartate (mitochondrial) + ATP (mitochondrial) + L-Citrulline (mitochondrial) => AMP (mitochondrial) + Argininosuccinate (mitchondrial) + Pyrophosphate (mitochondrial)  (mitochondria)
   Genes: 43683 or 40489

905. Argininosuccinate lyase (r269m), EC 4.3.2.1
   Argininosuccinate (mitchondrial) <=> L-Arginine (mitchondrial) + Fumarate (mitochondrial)  (mitochondria)
   Genes: 51912

906. Arginase (r275m), EC 3.5.3.1
   L-Arginine (mitchondrial) + Water (mitochondrial) => L-Ornithine (mitochondrial) + Urea (mitochondrial)  (mitochondria)
   Genes: 41557

907. Artificial reaction (PROTEINpolymm)
   1.033 L-Alanine (mitochondrial) + 0.413 L-Arginine (mitchondrial) + 0.209 L-Asparagine + 0.628 L-Aspartate (mitochondrial) + 39.729 ATP (mitochondrial) + 0.079 L-Cysteine + 0.3 L-Glutamine + 0.899 L-Glutamate (mitochondrial) + 0.862 Glycine (mitochondrial) + 30.489 Water (mitochondrial) + 0.205 L-Histidine + 0.396 L-Isoleucine (mitochondrial) + 0.704 L-Leucine (mitochondrial) + 0.651 L-Lysine (mitochondrial) + 0.105 L-Methionine + 0.312 L-Phenylalanine + 0.441 L-Proline (mitochondrial) + 0.628 L-Serine + 0.503 L-Threonine (mitochondrial) + 0.126 L-Tryptophan + 0.205 L-Tyrosine + 0.536 L-Valine (mitochondrial) => 39.729 ADP (mitochondrial) + 39.729 Orthophosphate (mitochondrial) + Protein  (mitochondria)
   Genes: 1145418 or 1145633 or 1171628 or 1143998 or 1147068 or 1038713 or 1147498 or 1144510 or 1011623 or 1009233

908. Succinate CoA ligase (GDP forming) alpha/beta (r38a), EC 6.2.1.4
   GDP (mitochondrial) + Orthophosphate (mitochondrial) + Succinyl coenzyme A <=> CoA + GTP (mitochondrial) + Succinate (mitochondrial)  (mitochondria)
   Genes: 57284 and 53725

909. Succinate dehydrogenase (ubiquinone) (r39), EC 1.3.5.1
   Ubiquinone (mitochondrial) + Succinate (mitochondrial) <=> Fumarate (mitochondrial) + Ubiquinol (mitochondrial)  (mitochondria)
   Genes: 130857 and 55637 and 1176833 and 1144183 and 1202809 and 1143065 and 1174588

910. 2-methylisocitrate lyase (r74), EC 4.1.3.30
   2-methyl isocitrate <=> Pyruvate (mitochondrial) + Succinate (mitochondrial)  (mitochondria)
   Genes: 1119507

911. Pyruvate dehydrogenase (lipoamide) (r56a), EC 1.2.4.1
   Lipoamide (mitochondrial) + Pyruvate (mitochondrial) => S-Acetyldihydrolipoamide (mitochondrial) + CO2  (mitochondria)
   Genes: 1005336 and 1019169 and 125186

912. Acetolactate synthase (r328), EC 2.2.1.6
   2 Pyruvate (mitochondrial) => 2-Acetolactate (mitochondrial) + CO2  (mitochondria)
   Genes: 35805 or 139646 or 1108925 or 1138270

913. Ketol-acid reductoisomerase (r329), EC 1.1.1.86
   2-Acetolactate (mitochondrial) + NADPH (mitochondrial) <=> (R)-2,3-Dihydroxy-3-methylbutanoate (mitochondrial) + NADP+ (mitochondrial)  (mitochondria)
   Genes: 212581

914. Dihydroxy acid dehydratase (r330), EC 4.2.1.9
   (R)-2,3-Dihydroxy-3-methylbutanoate (mitochondrial) => Water (mitochondrial) + 2-Oxoisovalerate (mitochondrial)  (mitochondria)
   Genes: 181283 or 179001 or 53523 or 42733 or 1115942

915. 2-Methylcitrate synthase (r71), EC 2.3.3.5
   Water (mitochondrial) + Oxaloacetate (mitochondrial) + Propanoyl-CoA => 2-methyl citrate + CoA  (mitochondria)
   Genes: mcsA

916. 2-methylcitrate hydrolyase (r72), EC 4.2.1.79
   2-methyl citrate <=> 2-methyl aconitate + Water (mitochondrial)  (mitochondria)
   Genes: 53423

917. 2-methylisocitrate dehydratase (r73), EC 4.2.1.99
   2-methyl aconitate + Water (mitochondrial) <=> 2-methyl isocitrate  (mitochondria)
   Genes: 47225 or 1117799

918. Succinate-semialdehyde dehydrogenase (NAD+) (r77), EC 1.2.1.16
   Water (mitochondrial) + NAD+ (mitochondrial) + Succinate-semialdehyde (mitochondrial) => NADH (mitochondrial) + Succinate (mitochondrial)  (mitochondria)
   Genes: 56305

919. Alcohol dehydrogenase (r118a), EC 1.1.1.1
   Ethanol (mitochondrial) + NAD+ (mitochondrial) <=> Acetaldehyde (mitochondrial) + NADH (mitochondrial)  (mitochondria)
   Genes: adhA or 46038 or 205557 or 170152 or 206534 or 174157 or 1153588 or 190222 or 177276 or 43351 or 179042 or 195091 or 44729 or 1149680 or 42017 or 41439 or 41421 or 40925

920. Aldehyde dehydrogenase (NAD+) (r119a), EC 1.2.1.5, 1.2.1.3
   Acetaldehyde (mitochondrial) + Water (mitochondrial) + NAD+ (mitochondrial) => Acetate (mitochondrial) + NADH (mitochondrial)  (mitochondria)
   Genes: AldA or 57028 or 37719 or 57243 or 187856

921. Acetyl-CoA synthase (r120), EC 6.2.1.1
   Acetate (mitochondrial) + ATP (mitochondrial) + CoA => Acetyl coenzyme A + AMP (mitochondrial) + Pyrophosphate (mitochondrial)  (mitochondria)
   Genes: 185892

922. Acetyl-CoA hydrolase (r121), EC 3.1.2.1
   Acetyl coenzyme A + Water (mitochondrial) => Acetate (mitochondrial) + CoA  (mitochondria)

923. acyl-CoA: carboxylate CoA-transferase (r2143)
   Acetate (mitochondrial) + Succinyl coenzyme A => Acetyl coenzyme A + Succinate (mitochondrial)  (mitochondria)
   Genes: 1146094

924. 3-ketoacyl-CoA thiolase (r970), EC 2.3.1.16
   3-Oxoadipyl-CoA + CoA <=> Acetyl coenzyme A + Succinyl coenzyme A  (mitochondria)
   Genes: 46947 or 55007 or 38275 or 50823

925. Alpha-isopropylmalate synthase (2-isopropylmalate synthase) (r337), EC 2.3.3.13
   Acetyl coenzyme A + Water (mitochondrial) + 2-Oxoisovalerate (mitochondrial) => 2-Isopropylmalic acid (mitochondrial) + CoA  (mitochondria)
   Genes: 205459 or 203189

926. 3-isopropylmalate dehydratase (r2696), EC 4.2.1.33
   2-Isopropylmalic acid (mitochondrial) <=> (2R,3S)-3-isopropylmalate  (mitochondria)
   Genes: 1158406

927. Beta-IPM (isopropylmalate) dehydrogenase (leu2A and leu2B) (r338), EC 1.1.1.85
   (2R,3S)-3-isopropylmalate + NAD+ (mitochondrial) <=> NADH (mitochondrial) + 3-Carboxy-4-methyl-2-oxopentanoate (mitochondrial)  (mitochondria)
   Genes: leu2b or leu2A

928. Alternative NADH-ubiquinone oxidoreductase (matrix facing) (r235), EC 1.6.5.3
   NADH (mitochondrial) + Ubiquinone (mitochondrial) => NAD+ (mitochondrial) + Ubiquinol (mitochondrial)  (mitochondria)
   Genes: 1082688 or 1174588

929. Delta-1-pyrroline-5-carboxylate dehydrogenase (r294), EC 1.5.1.12
   2 Water (mitochondrial) + NAD+ (mitochondrial) + (S)-1-Pyrroline-5-carboxylate (mitochondrial) <=> L-Glutamate (mitochondrial) + NADH (mitochondrial)  (mitochondria)
   Genes: 52149 or 1112302

930. Glycine dehydrogenase (decarboxylating) / glycine decarboxylase complex (P-subunit), glycine synthase (P-subunit), glycine cleavage system (P-subunit) (r308c), EC 1.4.4.2
   protein-dihydrolipoyllysine + NAD+ (mitochondrial) <=> H-Protein-lipoyllysine (mitochondrial) + NADH (mitochondrial)  (mitochondria)
   Genes: 210951

931. Aminomethyltransferase (2.1.2.10, 1.4.4.2 and 1.8.1.4 lumped) (r308a)
   Glycine (mitochondrial) + H-Protein-lipoyllysine (mitochondrial) => CO2 + H-Protein-S-aminomethyldihydrolipoyllysine (mitochondrial)  (mitochondria)
   Genes: 210951 or 122951

932. Glycine hydroxymethyltransferase/serine hydroxymethyltransferase (r308b), EC 2.1.2.1
   H-Protein-S-aminomethyldihydrolipoyllysine (mitochondrial) + Tetrahydrofolate (mitochondrial) <=> protein-dihydrolipoyllysine + 5,10-Methylenetetrahydrofolate (mitochondrial) + Ammonia (mitochondrial)  (mitochondria)
   Genes: 211700

933. Proline dehydrogenase (r415), EC 1.5.99.8
   NAD+ (mitochondrial) + L-Proline (mitochondrial) <=> NADH (mitochondrial) + (S)-1-Pyrroline-5-carboxylate (mitochondrial)  (mitochondria)
   Genes: 132598 or 1127952

934. NAD(P) transhydrogenase (r2834)
   NADPH (mitochondrial) + NAD+ (mitochondrial) <=> NADH (mitochondrial) + NADP+ (mitochondrial)  (mitochondria)
   Genes: 1122683

935. NAD kinase (r2836), EC 2.7.1.86
   ATP (mitochondrial) + NADH (mitochondrial) => ADP (mitochondrial) + NADPH (mitochondrial)  (mitochondria)
   Genes: 1108237

936. Ketol-acid reductoisomerase (r333), EC 1.1.1.86
   (S)-2-Aceto-2-hydroxybutanoate (mitochondrial) + NADPH (mitochondrial) <=> (R)-2,3-Dihydroxy-3-methylpentanoate (mitochondrial) + NADP+ (mitochondrial)  (mitochondria)
   Genes: 212581

937. Dihydroxy acid dehydratase (r334), EC 4.2.1.9
   (R)-2,3-Dihydroxy-3-methylpentanoate (mitochondrial) => (S)-3-Methyl-2-oxopentanoate; 3-Methyl-2-oxovaleric acid + Water (mitochondrial)  (mitochondria)
   Genes: 181283 or 179001 or 53523 or 42733 or 1115942

938. Branched-chain alpha-keto acid dehydrogenase (r2192), EC 1.2.1.-
   (S)-3-Methyl-2-oxopentanoate; 3-Methyl-2-oxovaleric acid + CoA + NAD+ (mitochondrial) => 2-methylbutanoyl-CoA + CO2 + NADH (mitochondrial)  (mitochondria)
   Genes: 43391 and 1181920

939. 2-methylbutyryl-CoA dehydrogenase (r2200), EC 1.3.99.-
   2-methylbutanoyl-CoA + FAD (mitochondrial) => 2-Methylcrotonoyl-CoA; Tiglyl-CoA + FADH2 (mitochondrial)  (mitochondria)
   Genes: 205484

940. Enoyl-CoA hydratase (r2201), EC 4.2.1.17
   2-Methylcrotonoyl-CoA; Tiglyl-CoA + Water (mitochondrial) => (2S,3S)-3-hydroxy-2-methylbutanoyl-CoA  (mitochondria)
   Genes: 1106171

941. 3-hydroxy-2-methylbutyryl-CoA dehydrogenase (r2300), EC 1.1.1.178
   (2S,3S)-3-hydroxy-2-methylbutanoyl-CoA + NAD+ (mitochondrial) => 2-Methylacetoacetyl-CoA + NADH (mitochondrial)  (mitochondria)
   Genes: 1187592

942. 2-methylacetoacetyl-CoA thiolase (r2202), EC 2.3.1.16
   2-Methylacetoacetyl-CoA + CoA => Acetyl coenzyme A + Propanoyl-CoA  (mitochondria)
   Genes: 1004906

943. Carnitine O-acetyltransferase (r1905), EC 2.3.1.7
   Acetyl coenzyme A + Carnitine <=> Acetyl-carnitine + CoA  (mitochondria)
   Genes: 1147681

944. acyl-CoA: carboxylate CoA-transferase (r2144)
   Acetate (mitochondrial) + Propanoyl-CoA => Acetyl coenzyme A + Propanoate (mitochondrial)  (mitochondria)
   Genes: 1146094

945. Propanoate:CoA ligase (AMP-forming) (r70), EC 6.2.1.17
   ATP (mitochondrial) + CoA + Propanoate (mitochondrial) => AMP (mitochondrial) + Pyrophosphate (mitochondrial) + Propanoyl-CoA  (mitochondria)

946. Inorganic diphosphatase (r237), EC 3.6.1.1
   Water (mitochondrial) + Pyrophosphate (mitochondrial) => 2 Orthophosphate (mitochondrial)  (mitochondria)
   Genes: 207331

947. Carnitine O-acetyltransferase (r2603), EC 2.3.1.7
   Carnitine + Propanoyl-CoA <=> Propanoyl-carnitine + CoA  (mitochondria)

948. acyl-CoA: carboxylate CoA-transferase (r2142)
   Propanoate (mitochondrial) + Succinyl coenzyme A => Propanoyl-CoA + Succinate (mitochondrial)  (mitochondria)
   Genes: 1146094

949. 3-oxoadipate CoA-transferase (r969), EC 2.8.3.6
   3-Oxoadipate (mitochondrial) + Succinyl coenzyme A <=> 3-Oxoadipyl-CoA + Succinate (mitochondrial)  (mitochondria)
   Genes: 172302 or 55680 or 1162479

950. Electron-transferring-flavoprotein dehydrogenase (r254), EC 1.5.5.1
   FADH2 (mitochondrial) + Ubiquinone (mitochondrial) => FAD (mitochondrial) + Ubiquinol (mitochondrial)  (mitochondria)
   Genes: 210584

951. Long-chain-acyl-CoA dehydrogenase (r746), EC 1.3.99.13, 1.3.99.3
   Octadecanoyl-CoA + FAD (mitochondrial) => Octadec-2-enoyl-CoA + FADH2 (mitochondrial)  (mitochondria)
   Genes: 57034 or 191914 or 128861

952. Enoyl-CoA hydratase (r748), EC 4.2.1.17
   Octadec-2-enoyl-CoA + Water (mitochondrial) => 3-hydroxyoctadecanoyl-CoA  (mitochondria)
   Genes: 1115649 or 1106171 or 197480

953. 3-hydroxyacyl-CoA dehydrogenase (r749), EC 1.1.1.35
   3-hydroxyoctadecanoyl-CoA + NAD+ (mitochondrial) => 3-oxooctadecanoyl-CoA + NADH (mitochondrial)  (mitochondria)
   Genes: 1115649 or 43844

954. 3-ketoacyl-CoA thiolase (r750), EC 2.3.1.16
   3-oxooctadecanoyl-CoA + CoA => Acetyl coenzyme A + Hexadecanoyl-CoA  (mitochondria)
   Genes: 46947 or 55007 or 38275 or 50823

955. Long-chain-acyl-CoA dehydrogenase (r756), EC 1.3.99.13, 1.3.99.3
   Hexadecanoyl-CoA + FAD (mitochondrial) => Hexadec-2-enoyl-CoA + FADH2 (mitochondrial)  (mitochondria)
   Genes: 57034 or 191914 or 128861

956. Enoyl-CoA hydratase (r758), EC 4.2.1.17
   Hexadec-2-enoyl-CoA + Water (mitochondrial) => 3-hydroxyhexadecanoyl-CoA  (mitochondria)
   Genes: 1115649 or 1106171 or 197480

957. 3-hydroxyacyl-CoA dehydrogenase (r759), EC 1.1.1.35
   3-hydroxyhexadecanoyl-CoA + NAD+ (mitochondrial) => 3-oxohexadecanoyl-CoA + NADH (mitochondrial)  (mitochondria)
   Genes: 1115649 or 43844

958. 3-ketoacyl-CoA thiolase (r760), EC 2.3.1.16
   3-oxohexadecanoyl-CoA + CoA => Acetyl coenzyme A + Tetradecanoyl-CoA  (mitochondria)
   Genes: 46947 or 55007 or 38275 or 50823

959. Long-chain-acyl-CoA dehydrogenase (r766), EC 1.3.99.13, 1.3.99.3
   Tetradecanoyl-CoA + FAD (mitochondrial) => Tetradec-2-enoyl-CoA + FADH2 (mitochondrial)  (mitochondria)
   Genes: 57034 or 191914 or 128861

960. Enoyl-CoA hydratase (r768), EC 4.2.1.17
   Tetradec-2-enoyl-CoA + Water (mitochondrial) => 3-hydroxytetradecanoyl-CoA  (mitochondria)
   Genes: 1115649 or 1106171 or 197480

961. 3-hydroxyacyl-CoA dehydrogenase (r769), EC 1.1.1.35
   3-hydroxytetradecanoyl-CoA + NAD+ (mitochondrial) => 3-oxotetradecanoyl-CoA + NADH (mitochondrial)  (mitochondria)
   Genes: 1115649 or 43844

962. 3-ketoacyl-CoA thiolase (r770), EC 2.3.1.16
   3-oxotetradecanoyl-CoA + CoA => Acetyl coenzyme A + Dodecanoyl-CoA  (mitochondria)
   Genes: 46947 or 55007 or 38275 or 50823

963. Long-chain-acyl-CoA dehydrogenase (r771), EC 1.3.99.13, 1.3.99.3
   Dodecanoyl-CoA + FAD (mitochondrial) => Dodec-2-enoyl-CoA + FADH2 (mitochondrial)  (mitochondria)
   Genes: 57034 or 191914 or 128861

964. Enoyl-CoA hydratase (r773), EC 4.2.1.17
   Dodec-2-enoyl-CoA + Water (mitochondrial) => 3-hydroxydodecanoyl-CoA  (mitochondria)
   Genes: 1115649 or 1106171 or 197480

965. 3-hydroxyacyl-CoA dehydrogenase (r774), EC 1.1.1.35
   3-hydroxydodecanoyl-CoA + NAD+ (mitochondrial) => 3-oxododecanoyl-CoA + NADH (mitochondrial)  (mitochondria)
   Genes: 1115649 or 43844 or 1081749

966. 3-ketoacyl-CoA thiolase (r775), EC 2.3.1.16
   3-oxododecanoyl-CoA + CoA => Acetyl coenzyme A + Decanoyl-CoA  (mitochondria)
   Genes: 46947 or 55007 or 38275 or 50823

967. Long-chain-acyl-CoA dehydrogenase (r776), EC 1.3.99.13, 1.3.99.3
   Decanoyl-CoA + FAD (mitochondrial) => Dec-2-enoyl-CoA + FADH2 (mitochondrial)  (mitochondria)
   Genes: 57034 or 191914 or 128861

968. Enoyl-CoA hydratase (r778), EC 4.2.1.17
   Dec-2-enoyl-CoA + Water (mitochondrial) => 3-hydroxydecanoyl-CoA  (mitochondria)
   Genes: 1115649 or 1106171 or 197480

969. 3-hydroxyacyl-CoA dehydrogenase (r779), EC 1.1.1.35
   3-hydroxydecanoyl-CoA + NAD+ (mitochondrial) => 3-oxodecanoyl-CoA + NADH (mitochondrial)  (mitochondria)
   Genes: 1115649 or 43844 or 1081749

970. 3-ketoacyl-CoA thiolase (r780), EC 2.3.1.16
   3-oxodecanoyl-CoA + CoA => Acetyl coenzyme A + Octanoyl-CoA  (mitochondria)
   Genes: 46947 or 55007 or 38275 or 50823

971. Long-chain-acyl-CoA dehydrogenase (r781), EC 1.3.99.13, 1.3.99.3
   Octanoyl-CoA + FAD (mitochondrial) => Oct-2-enoyl-CoA + FADH2 (mitochondrial)  (mitochondria)
   Genes: 57034 or 191914 or 128861

972. Enoyl-CoA hydratase (r783), EC 4.2.1.17
   Oct-2-enoyl-CoA + Water (mitochondrial) => 3-hydroxyoctanoyl-CoA  (mitochondria)
   Genes: 1115649 or 1106171 or 197480

973. 3-hydroxyacyl-CoA dehydrogenase (r784), EC 1.1.1.35
   3-hydroxyoctanoyl-CoA + NAD+ (mitochondrial) => 3-oxooctanoyl-CoA + NADH (mitochondrial)  (mitochondria)
   Genes: 1115649 or 43844

974. 3-ketoacyl-CoA thiolase (r785), EC 2.3.1.16
   3-oxooctanoyl-CoA + CoA => Acetyl coenzyme A + Hexanoyl-CoA  (mitochondria)
   Genes: 46947 or 55007 or 38275 or 50823

975. Acyl-CoA dehydrogenase (r786), EC 1.3.99.3
   Hexanoyl-CoA + FAD (mitochondrial) => Hex-2-enoyl-CoA + FADH2 (mitochondrial)  (mitochondria)
   Genes: 128861 or 1112798

976. Enoyl-CoA hydratase (r787), EC 4.2.1.17
   Hex-2-enoyl-CoA + Water (mitochondrial) => 3-hydroxyhexanoyl-CoA  (mitochondria)
   Genes: 1115649 or 1106171 or 197480

977. 3-hydroxyacyl-CoA dehydrogenase (r788), EC 1.1.1.35
   3-hydroxyhexanoyl-CoA + NAD+ (mitochondrial) => 3-oxohexanoyl-CoA + NADH (mitochondrial)  (mitochondria)
   Genes: 1115649 or 43844

978. 3-ketoacyl-CoA thiolase (r789), EC 2.3.1.16
   3-oxohexanoyl-CoA + CoA => Acetyl coenzyme A + Butanoyl-CoA  (mitochondria)
   Genes: 46947 or 55007 or 38275 or 50823

979. Acyl-CoA dehydrogenase (r790), EC 1.3.99.3
   Butanoyl-CoA + FAD (mitochondrial) => But-2-enoyl-CoA + FADH2 (mitochondrial)  (mitochondria)
   Genes: 128861 or 1112798

980. Enoyl-CoA hydratase (r791), EC 4.2.1.17
   But-2-enoyl-CoA + Water (mitochondrial) => 3-hydroxybutanoyl-CoA  (mitochondria)
   Genes: 1115649 or 1106171 or 197480

981. 3-hydroxyacyl-CoA dehydrogenase (r792), EC 1.1.1.35
   3-hydroxybutanoyl-CoA + NAD+ (mitochondrial) => Acetoacetyl coenzyme A + NADH (mitochondrial)  (mitochondria)
   Genes: 1115649 or 43844

982. Acetyl-CoA C-acetyltransferase, acetoacetyl-CoA thiolase (r793), EC 2.3.1.9
   Acetoacetyl coenzyme A + CoA => 2 Acetyl coenzyme A  (mitochondria)
   Genes: 1004906

983. Carnitine O-acetyltransferase (r2379), EC 2.3.1.7
   O-octanoylcarnitine + CoA <=> Octanoyl-CoA + Carnitine  (mitochondria)

984. [ACP]acetyltransferase (r2380)
   Acyl-carrier protein + Octanoyl-CoA <=> Octanoyl-[acyl-carrier protein] + CoA  (mitochondria)

985. Lipoic acid snythase (r2373), EC 2.8.1.8
   Octanoyl-[acyl-carrier protein] + Water (mitochondrial) + S-Adenosyl-L-methionine + 2 Sulfur => Acyl-carrier protein + Deoxyadenosine + Lipoic acid + L-Methionine  (mitochondria)
   Genes: 1160540

986. Lipoyl-Transferase (r2374)
   Lipoic acid => Lipoamide (mitochondrial)  (mitochondria)
   Genes: 1128317

987. Carnitine O-acetyltransferase (r2667), EC 2.3.1.7
   Pentanoyl-carnitine + CoA <=> Pentanoyl-CoA + Carnitine  (mitochondria)

988. Acyl-CoA dehydrogenase (r694), EC 1.3.99.3
   Pentanoyl-CoA + FAD (mitochondrial) => Pent-2-enoyl-CoA + FADH2 (mitochondrial)  (mitochondria)
   Genes: 128861 or 1112798

989. Enoyl-CoA hydratase (r695), EC 4.2.1.17
   Pent-2-enoyl-CoA + Water (mitochondrial) => 3-hydroxypentanoyl-CoA  (mitochondria)
   Genes: 1115649 or 1106171 or 197480

990. 3-hydroxyacyl-CoA dehydrogenase (r696), EC 1.1.1.35
   3-hydroxypentanoyl-CoA + NAD+ (mitochondrial) => 3-oxopentanoyl-CoA + NADH (mitochondrial)  (mitochondria)
   Genes: 1115649 or 43844

991. 3-ketoacyl-CoA thiolase (r697), EC 2.3.1.16
   3-oxopentanoyl-CoA + CoA => Acetyl coenzyme A + Propanoyl-CoA  (mitochondria)
   Genes: 46947 or 55007 or 38275 or 50823

992. Long-chain-acyl-CoA dehydrogenase (r751), EC 1.3.99.13, 1.3.99.3
   Heptadecanoyl-CoA + FAD (mitochondrial) => Heptadec-2-enoyl-CoA + FADH2 (mitochondrial)  (mitochondria)
   Genes: 57034 or 191914 or 128861

993. Enoyl-CoA hydratase (r753), EC 4.2.1.17
   Heptadec-2-enoyl-CoA + Water (mitochondrial) => 3-hydroxyheptadecanoyl-CoA  (mitochondria)
   Genes: 1115649 or 1106171 or 197480

994. 3-hydroxyacyl-CoA dehydrogenase (r754), EC 1.1.1.35
   3-hydroxyheptadecanoyl-CoA + NAD+ (mitochondrial) => 3-oxoheptadecanoyl-CoA + NADH (mitochondrial)  (mitochondria)
   Genes: 1115649 or 43844

995. 3-ketoacyl-CoA thiolase (r755), EC 2.3.1.16
   3-oxoheptadecanoyl-CoA + CoA => Acetyl coenzyme A + Pentadecanoyl-CoA  (mitochondria)
   Genes: 46947 or 55007 or 38275 or 50823

996. Long-chain-acyl-CoA dehydrogenase (r761), EC 1.3.99.13, 1.3.99.3
   Pentadecanoyl-CoA + FAD (mitochondrial) => Pentadec-2-enoyl-CoA + FADH2 (mitochondrial)  (mitochondria)
   Genes: 57034 or 191914 or 128861

997. Enoyl-CoA hydratase (r763), EC 4.2.1.17
   Pentadec-2-enoyl-CoA + Water (mitochondrial) => 3-hydroxypentadecanoyl-CoA  (mitochondria)
   Genes: 1115649 or 1106171 or 197480

998. 3-hydroxyacyl-CoA dehydrogenase (r764), EC 1.1.1.35
   3-hydroxypentadecanoyl-CoA + NAD+ (mitochondrial) => 3-oxopentadecanoyl-CoA + NADH (mitochondrial)  (mitochondria)
   Genes: 1115649 or 43844

999. 3-ketoacyl-CoA thiolase (r765), EC 2.3.1.16
   3-oxopentadecanoyl-CoA + CoA => Acetyl coenzyme A + Tridecanoyl-CoA  (mitochondria)
   Genes: 46947 or 55007 or 38275 or 50823

1000. Long-chain-acyl-CoA dehydrogenase (r593), EC 1.3.99.13, 1.3.99.3
   Tridecanoyl-CoA + FAD (mitochondrial) => Tridec-2-enoyl-CoA + FADH2 (mitochondrial)  (mitochondria)
   Genes: 57034 or 191914 or 128861

1001. Enoyl-CoA hydratase (r595), EC 4.2.1.17
   Tridec-2-enoyl-CoA + Water (mitochondrial) => 3-hydroxytridecanoyl-CoA  (mitochondria)
   Genes: 1115649 or 1106171 or 197480

1002. 3-hydroxyacyl-CoA dehydrogenase (r596), EC 1.1.1.35
   3-hydroxytridecanoyl-CoA + NAD+ (mitochondrial) => 3-oxotridecanoyl-CoA + NADH (mitochondrial)  (mitochondria)
   Genes: 1115649 or 43844

1003. 3-ketoacyl-CoA thiolase (r597), EC 2.3.1.16
   3-oxotridecanoyl-CoA + CoA => Acetyl coenzyme A + Undecanoyl-CoA  (mitochondria)
   Genes: 46947 or 55007 or 38275 or 50823

1004. Long-chain-acyl-CoA dehydrogenase (r603), EC 1.3.99.13, 1.3.99.3
   Undecanoyl-CoA + FAD (mitochondrial) => Undec-2-enoyl-CoA + FADH2 (mitochondrial)  (mitochondria)
   Genes: 57034 or 191914 or 128861

1005. Enoyl-CoA hydratase (r605), EC 4.2.1.17
   Undec-2-enoyl-CoA + Water (mitochondrial) => 3-hydroxyundecanoyl-CoA  (mitochondria)
   Genes: 1115649 or 1106171 or 197480

1006. 3-hydroxyacyl-CoA dehydrogenase (r606), EC 1.1.1.35
   3-hydroxyundecanoyl-CoA + NAD+ (mitochondrial) => 3-oxoundecanoyl-CoA + NADH (mitochondrial)  (mitochondria)
   Genes: 1115649 or 43844

1007. 3-ketoacyl-CoA thiolase (r607), EC 2.3.1.16
   3-oxoundecanoyl-CoA + CoA => Acetyl coenzyme A + Nonanoyl-CoA (mitochondrial)  (mitochondria)
   Genes: 46947 or 55007 or 38275 or 50823

1008. Acyl-CoA dehydrogenase (r613), EC 1.3.99.3
   Nonanoyl-CoA (mitochondrial) + FAD (mitochondrial) => Non-2-enoyl-CoA + FADH2 (mitochondrial)  (mitochondria)
   Genes: 128861 or 1112798

1009. Enoyl-CoA hydratase (r614), EC 4.2.1.17
   Non-2-enoyl-CoA + Water (mitochondrial) => 3-hydroxynonanoyl-CoA  (mitochondria)
   Genes: 1115649 or 1106171 or 197480

1010. 3-hydroxyacyl-CoA dehydrogenase (r615), EC 1.1.1.35
   3-hydroxynonanoyl-CoA + NAD+ (mitochondrial) => 3-oxononanoyl-CoA + NADH (mitochondrial)  (mitochondria)
   Genes: 1115649 or 43844

1011. 3-ketoacyl-CoA thiolase (r616), EC 2.3.1.16
   3-oxononanoyl-CoA + CoA => Acetyl coenzyme A + Heptanoyl-CoA + 6 H+  (mitochondria)
   Genes: 46947 or 55007 or 38275 or 50823

1012. Acyl-CoA dehydrogenase (r673), EC 1.3.99.3
   Heptanoyl-CoA + FAD (mitochondrial) => Hept-2-enoyl-CoA + FADH2 (mitochondrial)  (mitochondria)
   Genes: 128861 or 1112798

1013. Enoyl-CoA hydratase (r674), EC 4.2.1.17
   Hept-2-enoyl-CoA + Water (mitochondrial) => 3-hydroxyheptanoyl-CoA  (mitochondria)
   Genes: 1115649 or 1106171 or 197480

1014. 3-hydroxyacyl-CoA dehydrogenase (r675), EC 1.1.1.35
   3-hydroxyheptanoyl-CoA + NAD+ (mitochondrial) => 3-oxoheptanoyl-CoA + NADH (mitochondrial)  (mitochondria)
   Genes: 1115649 or 43844

1015. 3-ketoacyl-CoA thiolase (r676), EC 2.3.1.16
   3-oxoheptanoyl-CoA + CoA + 6 H+ => Acetyl coenzyme A + Pentanoyl-CoA  (mitochondria)
   Genes: 46947 or 55007 or 38275 or 50823

1016. Isovaleryl-CoA dehydrogenase (r2194), EC 1.3.8.4
   3-methylbutanoyl-CoA; isovaleryl-CoA + FAD (mitochondrial) => 3-Methylcrotonyl-CoA; 3-methylbut-2-enoyl-CoA + FADH2 (mitochondrial)  (mitochondria)
   Genes: 1184356

1017. 3-methylcrotonyl-CoA carboxylase (r2303), EC 6.4.1.4
   3-Methylcrotonyl-CoA; 3-methylbut-2-enoyl-CoA + ATP (mitochondrial) + CO2 + Water (mitochondrial) => trans-3-methylglutaconyl-CoA + ADP (mitochondrial) + Orthophosphate (mitochondrial)  (mitochondria)
   Genes: 1174230 and 1105289

1018. Methylglutaconyl-CoA hydratase (r2301), EC 4.2.1.18
   trans-3-methylglutaconyl-CoA + Water (mitochondrial) => (3S)-3-hydroxy-3-methylglutaryl-CoA  (mitochondria)
   Genes: 197480

1019. Hydroxymethylglutaryl-CoA lyase (r2302), EC 4.1.3.4
   (3S)-3-hydroxy-3-methylglutaryl-CoA => Acetyl coenzyme A + Acetoacetate  (mitochondria)
   Genes: 1122037

1020. Short-chain acyl-CoA synthetase (r2304)
   Acetoacetate + ATP (mitochondrial) + CoA => Acetoacetyl coenzyme A + ADP (mitochondrial) + Orthophosphate (mitochondrial)  (mitochondria)

1021. Isobutyryl-CoA dehydrogenase (r2195), EC 1.3.99.-
   Isobutyryl-CoA + FAD (mitochondrial) => Methacrylyl-CoA + FADH2 (mitochondrial)  (mitochondria)
   Genes: 205484

1022. Enoyl-CoA hydratase (r2196)
   Methacrylyl-CoA + Water (mitochondrial) => (S)-3-hydroxyisobutyryl-CoA  (mitochondria)
   Genes: 1106171

1023. 3-hydroxyisobutyryl-CoA hydrolase (r2197), EC 3.1.2.20
   (S)-3-hydroxyisobutyryl-CoA + Water (mitochondrial) => 3-hydroxyisobutyric acid + CoA  (mitochondria)
   Genes: 1100701

1024. 3-hydroxyisobutyrate dehydrogenase (r2198), EC 1.1.1.31
   3-hydroxyisobutyric acid + NAD+ (mitochondrial) => 2-methyl-3-oxopropanoic acid; (S)-methylmalonaldehydic acid + NADH (mitochondrial)  (mitochondria)
   Genes: 1114200

1025. Methylmalonate-semialdehyde dehydrogenase (CoA acylating) (r2199), EC 1.2.1.27
   2-methyl-3-oxopropanoic acid; (S)-methylmalonaldehydic acid + CoA + NAD+ (mitochondrial) => CO2 + NADH (mitochondrial) + Propanoyl-CoA  (mitochondria)
   Genes: 1182501

1026. 3 cycles of beta oxidation + isomerization (r2585)
   Octadecenoyl-CoA + 3 CoA + 3 FAD (mitochondrial) + 3 Water (mitochondrial) + 3 NAD+ (mitochondrial) => 3 Acetyl coenzyme A + Dodec-2-enoyl-CoA + 3 FADH2 (mitochondrial) + 3 NADH (mitochondrial)  (mitochondria)

1027. Lumped beta oxidation for unsaturated fatty acid (r2587)
   Octadecadienoyl-CoA + 7 CoA + 7 FAD (mitochondrial) + 9 Water (mitochondrial) + 9 NAD+ (mitochondrial) => Acetoacetyl coenzyme A + 7 Acetyl coenzyme A + 7 FADH2 (mitochondrial) + 9 NADH (mitochondrial)  (mitochondria)

1028. Lumped beta oxidation for unsaturated fatty acid (r2589)
   Octadecatrienoyl-CoA + 7 CoA + 6 FAD (mitochondrial) + 9 Water (mitochondrial) + 9 NAD+ (mitochondrial) => Acetoacetyl coenzyme A + 7 Acetyl coenzyme A + 6 FADH2 (mitochondrial) + 9 NADH (mitochondrial)  (mitochondria)

1029. Lumped beta oxidation for unsaturated fatty acid (r2593)
   Heptadecenoyl-CoA + 7 CoA + 6 FAD (mitochondrial) + 8 Water (mitochondrial) + 8 NAD+ (mitochondrial) => 7 Acetyl coenzyme A + 6 FADH2 (mitochondrial) + 8 NADH (mitochondrial) + Propanoyl-CoA  (mitochondria)

1030. Lumped beta oxidation for unsaturated fatty acid (r2595)
   Hexadecadienoyl-CoA + 6 CoA + 6 FAD (mitochondrial) + 8 Water (mitochondrial) + 8 NAD+ (mitochondrial) => Acetoacetyl coenzyme A + 6 Acetyl coenzyme A + 6 FADH2 (mitochondrial) + 8 NADH (mitochondrial)  (mitochondria)

1031. Lumped beta oxidation for unsaturated fatty acid (r2597)
   Hexadecenoyl-CoA + 6 CoA + 7 FAD (mitochondrial) + 8 Water (mitochondrial) + 8 NAD+ (mitochondrial) => Acetoacetyl coenzyme A + 6 Acetyl coenzyme A + 7 FADH2 (mitochondrial) + 8 NADH (mitochondrial)  (mitochondria)

1032. Lumped beta oxidation for unsaturated fatty acid (r2598)
   Tetradecenoyl-CoA + 5 CoA + 6 FAD (mitochondrial) + 7 Water (mitochondrial) + 7 NAD+ (mitochondrial) => Acetoacetyl coenzyme A + 5 Acetyl coenzyme A + 6 FADH2 (mitochondrial) + 7 NADH (mitochondrial)  (mitochondria)

1033. ADP/ATP translocase (r251)
   ADP [cytoplasm] + ATP (mitochondrial) [mitochondria] + Water (mitochondrial) [mitochondria] + Proton (energy metabolism) [cytoplasm] + Orthophosphate [cytoplasm] => ADP (mitochondrial) [mitochondria] + ATP [cytoplasm] + H2O [cytoplasm] + Proton (mitochondrial) (energy metabolism) [mitochondria] + Orthophosphate (mitochondrial) [mitochondria]
   Genes: 1147844

1034. 2-methylcitrate dehydratase (r351), EC 4.2.1.79
   (R)-2-Hydroxybutane-1,2,4-tricarboxylate (mitochondrial) <=> Water (mitochondrial) + (Z)-But-1-ene-1,2,4-tricarboxylate (mitochondrial)  (mitochondria)
   Genes: 53423 or 1148603

1035. Non enzymatic reaction (NE5)
   L-Glutamate 5-semialdehyde (mitochondrial) <=> Water (mitochondrial) + (S)-1-Pyrroline-5-carboxylate (mitochondrial)  (mitochondria)

1036. Thioredoxin reductase (r509), EC 1.8.1.9
   NADPH (mitochondrial) + Oxidized thioredoxin (mitochondrial) => NADP+ (mitochondrial) + Reduced thioredoxin (mitochondrial)  (mitochondria)
   Genes: 50359

1037. Glutathione-disulfide reductase (r2375), EC 1.8.1.7
   NADPH (mitochondrial) + Oxidized glutathione => NADP+ (mitochondrial) + 2 Glutathione  (mitochondria)
   Genes: 1166920

1038. Branched-chain alpha-keto acid dehydrogenase (r2191), EC 1.2.4.4
   CoA + NAD+ (mitochondrial) + 2-Oxoisovalerate (mitochondrial) => Isobutyryl-CoA + CO2 + NADH (mitochondrial)  (mitochondria)
   Genes: 43391 and 1181920

1039. Branched-chain alpha-keto acid dehydrogenase (r2193), EC 1.2.1.25
   4-Methyl-2-oxopentanoate + CoA + NAD+ (mitochondrial) => 3-methylbutanoyl-CoA; isovaleryl-CoA + CO2 + NADH (mitochondrial)  (mitochondria)
   Genes: 43391 and 1181920

1040. L-2-hydroxyglutarate dehydrogenase (r2681), EC 1.1.99.2
   NAD+ (mitochondrial) + (S)-2-hydroxyglutaric acid => 2-Oxoglutarate (mitochondrial) + NADH (mitochondrial)  (mitochondria)
   Genes: 47113

1041. NAD kinase (r2835), EC 2.7.1.23
   ATP (mitochondrial) + NAD+ (mitochondrial) => ADP (mitochondrial) + NADP+ (mitochondrial)  (mitochondria)
   Genes: 1108237

1042. Decarboxylation of 3-Carboxy-4-methyl-2-oxopentanoate (NE8m)
   3-Carboxy-4-methyl-2-oxopentanoate (mitochondrial) => 4-Methyl-2-oxopentanoate + CO2  (mitochondria)

1043. 5-aminolevulinic acid synthase (r2013)
   Glycine (mitochondrial) + Succinyl coenzyme A => 5-aminolevulinic acid + CO2 + CoA  (mitochondria)
   Genes: hemA

1044. Acetolactate synthase (r332), EC 2.2.1.6
   2-Oxobutanoate (mitochondrial) + Pyruvate (mitochondrial) => (S)-2-Aceto-2-hydroxybutanoate (mitochondrial) + CO2  (mitochondria)
   Genes: 35805 or 139646 or 1108925

1045. Isocitrate lyase (r46), EC 4.1.3.1
   Isocitrate (mitochondrial) => Glyoxylate (extracellular) + Succinate (mitochondrial)  (mitochondria)
   Genes: acuD

1046. ATP:citrate oxaloacetate-lyase ((pro-3S)-CH2COO- ->acetyl-CoA) (ATP-dephosphorylating) subunit 2 (r50ma), EC 2.3.3.8
   ATP (mitochondrial) + Citrate (mitochondrial) + CoA => Acetyl coenzyme A + ADP (mitochondrial) + Oxaloacetate (mitochondrial) + Orthophosphate (mitochondrial)  (mitochondria) Closed in the default model.

1047. Mitochondrial citrate lyase (r37), EC 4.1.3.6
   Citrate (mitochondrial) => Acetate (mitochondrial) + Oxaloacetate (mitochondrial)  (mitochondria)
   Genes: 51845

1048. Ketopantoate reductase (2-dehydropantoate 2-reductase) (r98), EC 1.1.1.169
   2-Dehydropantoate + NADPH <=> NADP+ + (R)-Pantoate  (cytoplasm)
   Genes: 56955 or 42642 or 178804

1049. adenosyl:methionine-8-amino-7-oxononanoate aminotransferase (r109), EC 2.6.1.62
   8-Amino-7-oxononanoate; KAPA + S-Adenosyl-L-methionine => 7,8-diaminononanoate; DAPA + S-Adenosyl-4-methylthio-2-oxobutanoate  (mitochondria)
   Genes: bioDA

1050. dethiobiotin synthetase (r110), EC 6.3.3.3
   ATP (mitochondrial) + CO2 + 7,8-diaminononanoate; DAPA => ADP (mitochondrial) + Dethiobiotin + Orthophosphate (mitochondrial)  (mitochondria)
   Genes: bioDA

1051. Biotin synthase (r111), EC 2.8.1.6
   Dethiobiotin + 2 H+ + 2 S-Adenosyl-L-methionine + Sulfur => Biotin + 2 Deoxyadenosine + 2 L-Methionine  (mitochondria)
   Genes: bioB

1052. Tartrate dehydrogenase (r134), EC 1.1.1.93
   NAD+ + Tartrate <=> NADH + Oxaloglycolate  (cytoplasm)
   Genes: 1162480

1053. Oxaloglycolate reductase (r2350), EC 1.1.1.92
   NADPH + Oxaloglycolate => CO2 + D-Glycerate + NADP+  (cytoplasm)

1054. glycerate 3-kinase (r1282), EC 2.7.1.31
   ATP + D-Glycerate => 3-Phospho-D-glycerate + ADP  (cytoplasm)
   Genes: 186114

1055. L-arabinose reductase (r144a), EC 1.1.1.21
   L-Arabitol + NADP+ <=> L-Arabinose + NADPH  (cytoplasm)
   Genes: 1127368 or xyrA or 46249 or 53686

1056. aldose-1-epimerase (r3), EC 5.1.3.3
   L-Arabinose <=> beta-L-Arabinose  (cytoplasm)
   Genes: 56084

1057. L-Arabitol dehydrogenase (r145a), EC 1.1.1.12
   L-Arabitol + NAD+ <=> L-Xylulose + NADH  (cytoplasm)
   Genes: ladB or ladA

1058. L-Xylulose reductase (r146), EC 1.1.1.10
   L-Xylulose + NADPH <=> NADP+ + Xylitol  (cytoplasm)
   Genes: lxrA

1059. D-Xylose reductase (xylitol dehydrogenase) (r147), EC 1.1.1.21
   NADPH + D-Xylose <=> NADP+ + Xylitol  (cytoplasm)
   Genes: xyrA or 1127368